One subsystem of Path2Models BMID000000141137, a genome-scale metabolic model of Thermodesulfovibrio yellowstonii (strain ATCC 51303 / DSM 11347 / YP87): 11 reactions and 7 genes.
The model assigns no subsystems; reactions are grouped by the KEGG pathway of their KEGG reaction, so a group may be only a fragment of its pathway. Arrows are two-way because the pipeline did not curate directions.

reaction | equation | compartment | EC | gene rule | PMID
alpha-D-Glucose 1-phosphate 1,6-phosphomutase | alpha-D-glucose 6-phosphate(2-) <=> alpha-D-glucose 1-phosphate(2-) | intracellular | 5.4.2.10, 5.4.2.2, 5.4.2.5, 5.4.2.6, 5.4.2.8 | THEYE_RS00460 | -
UTP:alpha-D-glucose-1-phosphate uridylyltransferase | H(+) + diphosphate(3-) + UDP-D-glucose(2-) <=> H(+) + UTP (3-) + alpha-D-glucose 1-phosphate(2-) | intracellular | 2.7.7.9 | galU | -
UDP-glucose:alpha-D-galactose-1-phosphate uridylyltransferase | alpha-D-galactose 1-phosphate(2-) + UDP-D-glucose(2-) <=> alpha-D-glucose 1-phosphate(2-) + UDP-alpha-D-galactose | intracellular | 2.7.7.12 | THEYE_RS00135 or galT | -
UDP-glucose 4-epimerase | UDP-D-glucose(2-) <=> UDP-alpha-D-galactose | intracellular | 5.1.3.2 | galE | -
UTP:alpha-D-galactose-1-phosphate uridylyltransferase | H(+) + diphosphate(3-) + UDP-alpha-D-galactose <=> H(+) + UTP (3-) + alpha-D-galactose 1-phosphate(2-) | intracellular | 2.7.7.10 | THEYE_RS00135 or galT | -
UTP:D-Tagatose 6-phosphate 1-phosphotransferase | 2 H(+) + D-tagatose 1,6-bisphosphate + UDP <=> UTP (3-) + D-tagatofuranose 6-phosphate(2-) | intracellular | 2.7.1.11 | pfp | -
ATP:D-tagatose-6-phosphate 1-phosphotransferase | H(+) + D-tagatose 1,6-bisphosphate + ADP <=> ATP + D-tagatofuranose 6-phosphate(2-) | intracellular | 2.7.1.11, 2.7.1.144, 2.7.1.145, 2.7.1.56 | pfp | -
CTP:D-Tagatose 6-phosphate 1-phosphotransferase | 2 H(+) + D-tagatose 1,6-bisphosphate + CDP <=> CTP(3-) + D-tagatofuranose 6-phosphate(2-) | intracellular | 2.7.1.11 | pfp | -
ITP:D-Tagatose 6-phosphate 1-phosphotransferase | 2 H(+) + D-tagatose 1,6-bisphosphate + IDP <=> ITP(3-) + D-tagatofuranose 6-phosphate(2-) | intracellular | 2.7.1.11 | pfp | -
ATP:alpha-D-glucose 6-phosphotransferase | H(+) + alpha-D-glucose 6-phosphate(2-) + ADP <=> ATP + alpha-D-glucose | intracellular | 2.7.1.1, 2.7.1.2 | THEYE_RS00485 | -
alpha-D-Glucose 6-phosphate phosphohydrolase | H2O + alpha-D-glucose 6-phosphate(2-) <=> phosphate + alpha-D-glucose | intracellular | 3.1.3.9 | THEYE_RS00485 | -

Subsystem: Galactose metabolism